Glycerophospholipid metabolism - Blattabacterium sp. (Nauphoeta cinerea)
KEGG pathway blu00564
Organism: Blattabacterium sp. (Nauphoeta cinerea) (Prokaryotes > Bacteria > Bacteroidota > Blattabacterium)
The steps and any description are KEGG's general ones. This genome's genes are matched to them by orthology.
Class: Metabolism > Lipid metabolism

Phosphatidylethanolamine (PE) biosynthesis, PA => PS => PE (module M00093, complete in this genome):
(1) Phosphatidate => CDP-diacylglycerol. CTP + Phosphatidate <=> Diphosphate + CDP-diacylglycerol (R01799, EC 2.7.7.41). Catalysed by phosphatidate cytidylyltransferase: K645_1076.
(2) CDP-diacylglycerol => Phosphatidylserine. CDP-diacylglycerol + L-Serine <=> CMP + Phosphatidylserine (R01800, EC 2.7.8.8). Catalysed by CDP-diacylglycerol---serine O-phosphatidyltransferase: K645_2506.
(3) Phosphatidylserine => Phosphatidylethanolamine. Phosphatidylserine <=> Phosphatidylethanolamine + CO2 (R02055, EC 4.1.1.65). Catalysed by phosphatidylserine decarboxylase: K645_1081.

Further reactions:
* 1-Acyl-sn-glycerol 3-phosphate => Phosphatidate. Phosphatidate + CoA <=> 1-Acyl-sn-glycerol 3-phosphate + Acyl-CoA (R02241, EC 2.3.1.51). Catalysed by 1-acyl-sn-glycerol-3-phosphate acyltransferase: K645_2401.
* sn-Glycerol 3-phosphate <=> Glycerone phosphate. sn-Glycerol 3-phosphate + FAD <=> Glycerone phosphate + FADH2 (R00848, EC 1.1.5.3). Catalysed by glycerol-3-phosphate dehydrogenase: K645_2151.

Modules complete in this genome:
* Phosphatidylethanolamine (PE) biosynthesis, PA => PS => PE (M00093)
